One subsystem of Pseudomonas_E_iridis_S13_bc10_testmultiplegenomes (TheMEMOLab/SalmonMicrobialGenomeAtlas_SMGA), a genome-scale metabolic model of an organism or community that the file does not name: 16 reactions and 18 genes.
The model file names no subsystems; reactions are grouped by the subsystem or pathway that their identifiers have in BiGG, VMH, KEGG or MetaCyc, so a group may be only a fragment of its pathway.

reaction | equation | compartment | EC | gene rule | PMID
NAD plus phosphohydrolase | H2O + Nicotinamide adenine dinucleotide => 2 H+ + AMP + NMN | cytosol | 3.6.1.22, 3.6.1.9 | Pseudomonas_E_iridis_S13_bc10__testmultiplegenomes.RAST.CDS.1721 | -
ATP nicotinamide nucleotide adenylyltransferase | ATP + NMN => Diphosphate + Nicotinamide adenine dinucleotide | cytosol | 2.7.7.1, 2.7.7.18 | Pseudomonas_E_iridis_S13_bc10__testmultiplegenomes.RAST.CDS.5289 | -
Nicotinamide D ribonucleotide amidohydrolase | H2O + NMN <=> Ammonium + Nicotinate D-ribonucleotide | cytosol | 3.5.1.42 | Pseudomonas_E_iridis_S13_bc10__testmultiplegenomes.RAST.CDS.3259 | -
Nicotinate D ribonucleotide diphosphate phosphoribosyltransferase | Diphosphate + Nicotinate D-ribonucleotide <=> 5-Phospho-alpha-D-ribose 1-diphosphate + Nicotinate | cytosol | 2.4.2.11 | Pseudomonas_E_iridis_S13_bc10__testmultiplegenomes.RAST.CDS.3902 | -
nicotinic acid mononucleotide pyrophosphorylase | ATP + H2O + 5-Phospho-alpha-D-ribose 1-diphosphate + Nicotinate => H+ + ADP + Phosphate + Diphosphate + Nicotinate D-ribonucleotide | cytosol | 2.4.2.11, 6.3.4.21 | Pseudomonas_E_iridis_S13_bc10__testmultiplegenomes.RAST.CDS.3902 | -
ATP nicotinamide nucleotide adenylyltransferase | ATP + Nicotinate D-ribonucleotide <=> Diphosphate + Deamino-NAD+ | cytosol | 2.7.7.1, 2.7.7.18 | Pseudomonas_E_iridis_S13_bc10__testmultiplegenomes.RAST.CDS.5289 | -
deamido NAD plus ammonia ligase AMP forming | ATP + Ammonium + Deamino-NAD+ => 2 H+ + Diphosphate + AMP + Nicotinamide adenine dinucleotide | cytosol | 6.3.1.5, 6.3.5.1 | Pseudomonas_E_iridis_S13_bc10__testmultiplegenomes.RAST.CDS.3903 | -
Nicotinate D ribonucleotide phosphohydrolase | H2O + Nicotinate D-ribonucleotide => Phosphate + Nicotinate D-ribonucleoside | cytosol | 3.1.3.5 | Pseudomonas_E_iridis_S13_bc10__testmultiplegenomes.RAST.CDS.3306 or Pseudomonas_E_iridis_S13_bc10__testmultiplegenomes.RAST.CDS.483 or (Pseudomonas_E_iridis_S13_bc10__testmultiplegenomes.RAST.CDS.4780 or Pseudomonas_E_iridis_S13_bc10__testmultiplegenomes.RAST.CDS.3306) | -
Nicotinate nucleotide pyrophosphate phosphoribosyltransferase carboxylating | H+ + 5-Phospho-alpha-D-ribose 1-diphosphate + Quinolinate => Diphosphate + CO2 + Nicotinate D-ribonucleotide | cytosol | 2.4.2.19 | Pseudomonas_E_iridis_S13_bc10__testmultiplegenomes.RAST.CDS.3670 | -
Nicotinamide ribonucleotide phosphohydrolase | H2O + NMN => Phosphate + N Ribosylnicotinamide | cytosol | 3.1.3.5 | Pseudomonas_E_iridis_S13_bc10__testmultiplegenomes.RAST.CDS.483 or Pseudomonas_E_iridis_S13_bc10__testmultiplegenomes.RAST.CDS.3306 | -
ATP N ribosylnicotinamide 5 phosphotransferase | ATP + N Ribosylnicotinamide => H+ + ADP + NMN | cytosol | 2.7.1.22 | Pseudomonas_E_iridis_S13_bc10__testmultiplegenomes.RAST.CDS.1740 | -
ATP NAD plus 2 phosphotransferase | ATP + Nicotinamide adenine dinucleotide <=> H+ + ADP + Nicotinamide adenine dinucleotide phosphate | cytosol | 2.7.1.23 | Pseudomonas_E_iridis_S13_bc10__testmultiplegenomes.RAST.CDS.2017 | -
NADPH NAD plus oxidoreductase | Nicotinamide adenine dinucleotide + Nicotinamide adenine dinucleotide phosphate - reduced => Nicotinamide adenine dinucleotide - reduced + Nicotinamide adenine dinucleotide phosphate | cytosol | 1.6.1.1, 1.6.1.2, 1.6.1.3 | Pseudomonas_E_iridis_S13_bc10__testmultiplegenomes.RAST.CDS.4327 or Pseudomonas_E_iridis_S13_bc10__testmultiplegenomes.RAST.CDS.635 or Pseudomonas_E_iridis_S13_bc10__testmultiplegenomes.RAST.CDS.4326 or Pseudomonas_E_iridis_S13_bc10__testmultiplegenomes.RAST.CDS.4328 | -
L aspartate oxygen oxidoreductase | O2 + L-Aspartate => H+ + Hydrogen peroxide + Iminoaspartate | cytosol | 1.4.3.16 | Pseudomonas_E_iridis_S13_bc10__testmultiplegenomes.RAST.CDS.3096 | -
glycerone phosphate iminosuccinate alkyltransferase cyclizing | Iminoaspartate + Dihydroxyacetone phosphate => 2 H2O + Phosphate + Quinolinate | cytosol | 2.5.1.72 | Pseudomonas_E_iridis_S13_bc10__testmultiplegenomes.RAST.CDS.90 | -
Nicotinamide amidohydrolase | H2O + Nicotinamide => Ammonium + Nicotinate | cytosol | 3.5.1.19, 3.5.1.4 | Pseudomonas_E_iridis_S13_bc10__testmultiplegenomes.RAST.CDS.1465 | -

Subsystem: Nicotinate and nicotinamide metabolism